Path2Models BMID000000141404: Fatty acid elongation
Organism: Helicobacter pylori (strain B8)
2 reactions and 1 gene.
The model assigns no subsystems; reactions are grouped by the KEGG pathway of their KEGG reaction, so a group may be only a fragment of its pathway. Arrows are two-way because the pipeline did not curate directions.

1. butanoyl-CoA:acetyl-CoA C-butanoyltransferase, EC 2.3.1.155, 2.3.1.16, 2.3.1.9
   CoA + 3-oxohexanoyl-CoA <-> acetyl-CoA(4-) + butanoyl-CoA  (intracellular)
   Genes: HPB8_890

2. Palmitoyl-CoA hydrolase, EC 3.1.2.2, 3.1.2.22
   H2O + palmitoyl-CoA <-> H(+) + palmitate + CoA  (intracellular)